AGORA2 Salmonella enterica subsp enterica serovar Enteritidis str 642044 4 1, a genome-scale metabolic model of Salmonella enterica subsp enterica serovar Enteritidis str 642044 4 1: subsystems with one or two reactions

Toluene degradation
- (Hydroxymethylphenyl)succinyl-CoA + NAD+ <-> Benzoylsuccinyl-CoA + H+ + NADH in the cytosol. (3S)-3-Hydroxyacyl-CoA:NAD+ oxidoreductase, encoded by SEEE4441_RS25865 or SEEE4441_RS26065.
- 4-Methylmuconolactone <-> 3-Methylmuconolactone in the cytosol. 4-Carboxymethyl-4-methylbut-2-en-1,4-olide methylmutase, encoded by WP_000098736.1.

Carbon fixation pathways in prokaryotes
- 3-hydroxypropanoyl-CoA(4-) <-> H2O + acryloyl-CoA(4-) in the cytosol. 3-Hydroxypropionyl-CoA hydro-lyase, encoded by (SEEE4441_RS25865 or SEEE4441_RS26065) or (SEEE4441_RS35635 or WP_001069113.1).

alpha-Linolenic acid metabolism
- 8-[(1R,2R)-3-Oxo-2-{(Z)-pent-2-enyl}cyclopentyl]octanoate + NADP+ <-> 9(S),13(S)-12-Oxo-PDA + H+ + NADPH in the cytosol. 8-[(1R,2R)-3-oxo-2-{(Z)-pent-2-enyl}cyclopentyl]octanoate:NADP+ 4-oxidoreductase, encoded by WP_000814354.1.

Glycine, serine and threonine metabolism
- 2-Aminobut-2-enoate + H2O <-> 2-Oxobutanoate + Ammonium in the cytosol. 2-Aminobut-2-enoate aminohydrolase (spontaneous), encoded by SEEE4441_RS35965.

Phosphonate and phosphinate metabolism
- (2-Aminoethyl)phosphonate + Pyruvate -> L-alanine + Phosphonoacetaldehyde in the cytosol. 2 aminoethylphosphonate pyruvate transaminase (EC 2.6.1.37), encoded by SEEE4441_RS44755.

Atrazine degradation
- Biuret + H2O <-> Allophanate + Ammonium in the cytosol. biuret amidohydrolase, encoded by WP_000114987.1 or SEEE4441_RS24915.
- Biuret + H2O + H+ <-> CO2 + Ammonium + Urea in the cytosol. Biuret amidohydrolase, encoded by SEEE4441_RS24915 or WP_000114987.1.

Transport, extracellular
- Benzamide [extracellular space] <-> Benzamide [periplasm]. Benzamide diffusion extracellular to periplasm, no gene assigned.

Benzoate degradation
- cis-1,2-dihydroxycyclohexa-3,5-diene-1-carboxylate + NAD+ -> Catechol + CO2 + H+ + NADH in the cytosol. 1,2-dihydrodihydroxybenzoate dehydrogenase (EC 1.3.1.25), encoded by WP_000752163.1.
- 4-Carboxy-2-hydroxymuconate semialdehyde + H2O <-> 4-Carboxy-2-oxo-4-pentenoate + Formate + H+ in the cytosol. 4-Carboxy-2-hydroxymuconate semialdehyde Hydrolase, encoded by SEEE4441_RS39135.

C5-branched dibasic acid metabolism
- (3S)-Citryl-CoA <-> Acetyl-CoA + H+ + Oxaloacetate in the cytosol. (3S)-citryl-CoA oxaloacetate-lyase (acetyl-CoA-forming), encoded by WP_000478653.1 or SEEE4441_RS42300.

Oxidative phosphorylation
- 2 Ferrocytochrome C + Hydrogen peroxide + 2 H+ -> 2 Ferricytochrome c + 2 H2O in the cytosol. Cytochrome c peroxidase (EC 1.11.1.5), encoded by WP_000724474.1.
- H2O + Diphosphate -> H+ + 2 phosphate in the cytosol. Inorganic Diphosphatase (EC 3.6.1.1), encoded by (SEEE4441_RS31665 or WP_000055079.1) or WP_001231952.1.

Biosynthesis of siderophore group nonribosomal peptides
- H2O + Isochorismate -> 2,3-Dihydro-2,3-dihydroxybenzoate + Pyruvate in the cytosol. isochorismatase (EC 3.3.2.1), encoded by SEEE4441_RS45515 or WP_001007166.1.
- 2,3-Dihydro-2,3-dihydroxybenzoate + NAD+ <-> 2,3-Dihydroxybenzoate + H+ + NADH in the cytosol. 2,3-dihydro-2,3-dihydroxybenzoate dehydrogenase (EC 1.3.1.28), encoded by SEEE4441_RS45520.

Nicotine degradation
- 2,6-Dihydroxypseudooxynicotine + H2O <-> 2,6-Dihydroxypyridine + 4-Methylaminobutyrate + H+ in the cytosol. 2,6-dihydroxypseudooxynicotine hydrolase, encoded by SEEE4441_RS39135.
- 2,3-Dimethylmalate <-> Propionate + Pyruvate in the cytosol. 2,3-Dimethylmalate pyruvate-lyase, encoded by WP_000640013.1.

tRNA Charging
- L-Glutamyl-tRNA(Glu) + H+ + NADPH -> L-Glutamate 1-semialdehyde + NADP+ + tRNA (Glu) in the cytosol. glutamyl-tRNA reductase (EC 1.2.1.70), encoded by WP_000173208.1 or SEEE4441_RS34995.
- ATP + L-glutamate + tRNA (Glu) -> AMP + L-Glutamyl-tRNA(Glu) + Diphosphate in the cytosol. Glutamyl-tRNA synthetase (EC 6.1.1.17), encoded by SEEE4441_RS25905.

Inorganic ion metabolism
- Mercury + NADP+ <-> H+ + Hg2+ + NADPH in the cytosol. Hg:NADP+ oxidoreductase, encoded by SEEE4441_RS39010.

Xylene degradation
- 2-Hydroxy-6-oxo-7-methylocta-2,4-dienoate + H2O <-> H+ + Isobutyrate, 2-Methylpropanoate + 2-Oxopent-4-enoate in the cytosol. 2-Hydroxy-6-oxo-7-methylocta-2,4-dienoate acylhydrolase, encoded by SEEE4441_RS39135.
- Acetate + H+ + 2-Oxopent-4-enoate <-> 2-Hydroxy-6-oxo-hept-2,4-dienoate + H2O in the cytosol. 2-hydroxymuconic semi-aldehyde (m-xylene), encoded by SEEE4441_RS39135.

Arachidonic acid metabolism
- 5(S)-HPETE(1-) + 2 Reduced glutathione -> 5(S)-HETE + Oxidized glutathione + H2O in the cytosol. Glutathione Peroxidase (EC 1.11.1.9), encoded by SEEE4441_RS27410 or WP_001181567.1.

Histone phosphorylation
- Protein serine <-> [Protein]-D-serine in the cytosol. [Protein]-L-serine epimerase, encoded by SEEE4441_RS40220 or WP_000201805.1.
- ATP + Protein histidine -> ADP + H+ + Protein N-pros-phosphohistidine in the cytosol. ATP:protein-L-histidine N(pi)-phosphotransferase, encoded by WP_000095689.1 or SEEE4441_RS26325 or SEEE4441_RS40755.

Limonene and pinene degradation
- cis-2-Methyl-5-isopropylhexa-2,5-dienal + H2O + NAD+ <-> cis-2-Methyl-5-isopropylhexa-2,5-dienoic acid + 2 H+ + NADH in the cytosol. cis-2-Methyl-5-isopropylhexa-2,5-dienal dehydrogenase, encoded by WP_000799940.1 or WP_001289141.1 or SEEE4441_RS30090.
- H2O + NAD+ + trans-2-Methyl-5-isopropylhexa-2,5-dienal <-> 2 H+ + NADH + trans-2-Methyl-5-isopropylhexa-2,5-dienoic acid in the cytosol. trans-2-Methyl-5-isopropylhexa-2,5-dienal dehydrogenase, encoded by SEEE4441_RS30090 or WP_001289141.1 or WP_000799940.1.

Alkaloid synthesis
- N-methylputrescinium(2+) + O2 -> 1-methylpyrrolinium + Hydrogen peroxide + Ammonium in the cytosol. N-Methylputrescine:Oxygen Oxidoreductase (Deaminating) (EC 1.4.3.6), encoded by WP_001094307.1.

Naphthalene degradation
- 2-Methylnaphthalene + Fumarate -> Naphthyl-2-methyl-succinic acid in the cytosol. Spore photoproduct lyase (EC 4.1.99.-), encoded by WP_001076978.1.
- Naphthyl-2-methyl-succinic acid + Succinyl-CoA <-> Naphthyl-2-methyl-succinyl-CoA + Succinate in the cytosol. Acetyl-CoA:acetoacetyl-CoA transferase, alpha subunit (EC 2.8.3.8) (EC 2.8.3.-), encoded by SEEE4441_RS27335 and SEEE4441_RS27335.

Chloroalkane and chloroalkene degradation
- 3-oxopropanoate <-> H2O + Propynoate in the cytosol. 3-Oxopropanoate hydro-lyase, encoded by WP_000157764.1.

D-Arginine and D-ornithine metabolism
- Ornithine <-> D-ornithinium(1+) in the cytosol. Ornithine racemase, encoded by SEEE4441_RS26065 or SEEE4441_RS25865.

Oxalate metabolism
- ATP + CoA + H+ + oxalate(2-) <-> AMP + oxalyl-CoA + Diphosphate in the cytosol. Oxalate:CoA ligase (AMP-forming) (EC 6.2.1.8), encoded by WP_000153663.1 or SEEE4441_RS39105.

Cyanoamino acid metabolism
- (Z)-Phenylacetaldehyde oxime <-> Benzyl cyanide + H2O in the cytosol. (Z)-phenylacetaldehyde-oxime hydro-lyase, encoded by SEEE4441_RS35120 or SEEE4441_RS32465 or SEEE4441_RS40090 or WP_000976814.1 or WP_000197907.1.

Aminophosphonate metabolism
- H2O + Phosphonoacetaldehyde -> Acetaldehyde + phosphate in the cytosol. phosphonoacetaldehyde hydrolase (EC 3.11.1.1), encoded by SEEE4441_RS44760 or WP_001675137.1.

CoA catabolism
- H2O + pantetheine -> cysteaminium + (R)-Pantothenate in the cytosol. (R)-Pantetheine Amidohydrolase (EC 3.5.1.92), encoded by SEEE4441_RS27570 or WP_000368441.1.
- N-[(R)-pantothenoyl]-L-cysteinate + ATP <-> N-((R)-4-Phosphopantothenoyl)-L-cysteine + ADP + H+ in the cytosol. ATP:Pantothenate 4-Phosphotransferase (EC 2.7.1.33), encoded by SEEE4441_RS38105.

Lipoate metabolism
- ATP + Lipoate <-> lipoyl-AMP(1-) + Diphosphate in the cytosol. RE1944 (EC 2.3.1.65), encoded by SEEE4441_RS30955 or SEEE4441_RS30960.

Phosphatidylinositol phosphate metabolism
- H2O + 1-phosphatidyl-1D-myo-inositol 3-phosphate(3-) <-> 1-phosphatidyl-1D-myo-inositol(1-) + phosphate in the cytosol. RE3270C, encoded by WP_000106848.1.

Carbon fixation in photosynthetic organisms
- H2O + Sedoheptulose 1,7-bisphosphate -> phosphate + Sedoheptulose 7-phosphate in the cytosol. Sedoheptulose 1,7-bisphosphate 1-phosphohydrolase, encoded by SEEE4441_RS38905.

Isoquinoline alkaloid biosynthesis
- S-Adenosyl-L-methionine + Phospholipid olefinic fatty acid <-> S-Adenosyl-L-homocysteine + H+ + Phospholipid methylene fatty acid in the cytosol. S-Adenosyl-L-methionine:unsaturated-phospholipid methyltransferase, encoded by SEEE4441_RS25805.

Bile acid synthesis
- NAD+ + 5beta-cholestane-3alpha,7alpha,26-triol <-> H+ + NADH + 3alpha,7alpha-dihydroxy-5beta-cholestan-26-al in the cytosol. Alcohol Dehydrogenase Bile Acid Biosynthesis, encoded by SEEE4441_RS31420 or WP_000864924.1 or SEEE4441_RS34305 or WP_000645184.1 or WP_000152558.1 or SEEE4441_RS34860.